purine deoxyribonucleosides degradation I in Acutalibacter muris
Subsystem of KB18 (AGStecher/OMM12-Resource), a genome-scale metabolic model of Acutalibacter muris. It holds 13 reactions and 2 genes.

- H+ + H2O + Adenosine → NH3 + Inosine in the cytosol. Adenosine aminohydrolase (EC 3.5.4.4), no gene assigned. KEGG R01560; MetaNetX MNXR95432.
- Phosphate + Inosine ⇌ Ribose 1-phosphate + HYXN in the cytosol. inosine:phosphate alpha-D-ribosyltransferase (EC 2.4.2.1), encoded by QQR30628_1. KEGG R01863; MetaNetX MNXR103347.
- Phosphate + Deoxyinosine ⇌ deoxyribose-1-phosphate + HYXN in the cytosol. Deoxyinosine:orthophosphate ribosyltransferase (EC 2.4.2.2, 2.4.2.4), encoded by QQR28816_1 or QQR30628_1. KEGG R02748; MetaNetX MNXR103348.
- Phosphate + Deoxyguanosine ⇌ deoxyribose-1-phosphate + Guanine in the cytosol. Deoxyguanosine:orthophosphate ribosyltransferase (EC 2.4.2.2, 2.4.2.4), encoded by QQR28816_1 or QQR30628_1. KEGG R01969; MetaNetX MNXR103346.
- Phosphate + Guanosine ⇌ Ribose 1-phosphate + Guanine in the cytosol. guanosine:phosphate alpha-D-ribosyltransferase (EC 2.4.2.1), encoded by QQR30628_1. KEGG R02147; MetaNetX MNXR103345.
- Phosphate + Adenosine ⇌ Ribose 1-phosphate + Adenine in the cytosol. Adenosine:phosphate alpha-D-ribosyltransferase (EC 2.4.2.1), encoded by QQR30628_1. KEGG R01561; MetaNetX MNXR103343.
- Phosphate + Deoxyadenosine ⇌ Adenine + deoxyribose-1-phosphate in the cytosol. Deoxyadenosine:orthophosphate ribosyltransferase (EC 2.4.2.1), encoded by QQR30628_1. KEGG R02557; MetaNetX MNXR103344.
- Phosphate + Deoxyuridine ⇌ Uracil + deoxyribose-1-phosphate in the cytosol. deoxyuridine:orthophosphate 2-deoxy-D-ribosyltransferase (EC 2.4.2.2, 2.4.2.4), encoded by QQR28816_1 or QQR30628_1. KEGG R02484; MetaNetX MNXR97818.
- Phosphate + Nebularine ⇌ Ribose 1-phosphate + Purine in the cytosol. purine-nucleoside:phosphate ribosyltransferase (EC 2.4.2.1), encoded by QQR30628_1. KEGG R08368; MetaNetX MNXR103350.
- Phosphate + N-Ribosylnicotinamide → H+ + Ribose 1-phosphate + Nicotinamide in the cytosol. N-Ribosylnicotinamide:orthophosphate ribosyltransferase (EC 2.4.2.1), encoded by QQR30628_1. KEGG R02294; MetaNetX MNXR103048.
- Phosphate + Nicotinate D-ribonucleoside → H+ + Ribose 1-phosphate + Niacin in the cytosol. Nicotinate D-ribonucleoside:orthophosphate ribosyltransferase (EC 2.4.2.1), encoded by QQR30628_1. KEGG R02295; MetaNetX MNXR102011.
- Phosphate + Xanthosine → Ribose 1-phosphate + XAN in the cytosol. Xanthosine:orthophosphate ribosyltransferase (EC 2.4.2.1), encoded by QQR30628_1. KEGG R02297; MetaNetX MNXR103349.
- H+ + H2O + Deoxyadenosine → NH3 + Deoxyinosine in the cytosol. Deoxyadenosine aminohydrolase (EC 3.5.4.4), no gene assigned. KEGG R02556; MetaNetX MNXR97076.